Fatty acid biosynthesis in an organism or community that the file does not name
Subsystem of model_Cauris2020 (icakin/Candidas), a genome-scale metabolic model of an organism or community that the file does not name. It holds 75 reactions and 25 genes.

1. Dodecanoyl-[acyl-carrier protein] + Malonyl-[acyl-carrier protein] => 3-Oxotetradecanoyl-[acp] + CO2 + Acyl-carrier protein (R04726__pero), EC 2.3.1.41
   C01209_Malonyl-[acyl-carrier protein] + C05223_Dodecanoyl-[acyl-carrier protein] → C00011 + C00229_Acyl-carrier protein + C05759_3-Oxotetradecanoyl-[acp]  (peroxisome)
   Genes: XP_025337364.1 or XP_025337493.1

2. Hexadecanoyl-[acp] + Malonyl-[acyl-carrier protein] <=> 3-Oxostearoyl-[acp] + Acyl-carrier protein + CO2 (R07762__pero), EC 2.3.1.41
   C01209_Malonyl-[acyl-carrier protein] + C05764_Hexadecanoyl-[acp] ⇌ C00011 + C16219_3-Oxostearoyl-[acp] + C00229_Acyl-carrier protein  (peroxisome)
   Genes: XP_025334439.1 or XP_025335217.1 or XP_025337364.1

3. Acetyl-[acyl-carrier protein] + Malonyl-[acyl-carrier protein] => Acetoacetyl-[acp] + CO2 + Acyl-carrier protein (R04355__pero), EC 2.3.1.41
   C03939_Acetyl-[acyl-carrier protein] + C01209_Malonyl-[acyl-carrier protein] → C00011 + C05744_Acetoacetyl-[acp] + C00229_Acyl-carrier protein  (peroxisome)
   Genes: XP_025337364.1 or XP_025337493.1

4. (3R)-3-Hydroxybutanoyl-[acyl-carrier protein] <=> But-2-enoyl-[acyl-carrier protein] + H2O (R04428__cyto), EC 2.3.1.86, 2.3.1.85, 4.2.1.59
   C04618_(3R)-3-Hydroxybutanoyl-[acyl-carrier protein] ⇌ C04246_But-2-enoyl-[acyl-carrier protein] + C00001  (cytoplasmic)
   Genes: XP_025336476.1 or XP_025336561.1

5. (R)-3-Hydroxyoctadecanoyl-[acp] <=> (2E)-Octadecenoyl-[acp] + H2O (R07764__cyto), EC 4.2.1.59
   C16220_(R)-3-Hydroxyoctadecanoyl-[acp] ⇌ C16221_(2E)-Octadecenoyl-[acp] + C00001  (cytoplasmic)
   Genes: XP_025336561.1 or XP_025338209.1 or XP_025338697.1

6. Hexadecenoyl-[acyl-carrier protein] + H2O <=> Acyl-carrier protein + (9Z)-Hexadecenoic acid (R08162__cyto), EC 3.1.2.14
   C16520_Hexadecenoyl-[acyl-carrier protein] + C00001 ⇌ C00229_Acyl-carrier protein + C08362_(9Z)-Hexadecenoic acid  (cytoplasmic)
   Genes: XP_025337041.1 or XP_025338477.1

7. Malonyl-CoA + Acyl-carrier protein => CoA + Malonyl-[acyl-carrier protein] (R01626__cyto), EC 2.3.1.86, 2.3.1.85, 2.3.1.39
   C00229_Acyl-carrier protein + C00083_Malonyl-CoA → C00010_CoA + C01209_Malonyl-[acyl-carrier protein]  (cytoplasmic)
   Genes: XP_025336476.1

8. ATP + Long-chain fatty acid + CoA <=> AMP + Diphosphate + Long-chain acyl-CoA (R00390__cyto), EC 6.2.1.3
   C00002_ATP + C00010_CoA + C00162_Fatty acid ⇌ C02843_Long-chain acyl-CoA + C00020_AMP + 4 C00080_H+ + C00013_Diphosphate  (cytoplasmic)
   Genes: XP_025338621.1

9. Hexanoyl-[acp] + NAD+ => trans-Hex-2-enoyl-[acp] + NADH + H+ (R04955__cyto), EC 1.3.1.9
   C00004_NADH + C00080_H+ + C05748_trans-Hex-2-enoyl-[acp] → C05749_Hexanoyl-[acp] + C00003_NAD+  (cytoplasmic)
   Genes: XP_025335185.1 or XP_025335363.1

10. (2E)-Octadecenoyl-[acp] + NADH + H+ <=> Octadecanoyl-[acyl-carrier protein] + NAD+ (R07765__cyto), EC 1.3.1.9
   C00004_NADH + C00080_H+ + C16221_(2E)-Octadecenoyl-[acp] ⇌ C04088_Octadecanoyl-[acyl-carrier protein] + C00003_NAD+  (cytoplasmic)
   Genes: XP_025335185.1 or XP_025335363.1

11. Octadecanoyl-[acyl-carrier protein] + H2O <=> Acyl-carrier protein + Octadecanoic acid (R08163__cyto), EC 3.1.2.14
   C04088_Octadecanoyl-[acyl-carrier protein] + C00001 ⇌ C00229_Acyl-carrier protein + C01530_Octadecanoic acid  (cytoplasmic)
   Genes: XP_025337041.1 or XP_025338477.1

12. Long-chain acyl-[acyl-carrier protein] + H2O <=> Acyl-carrier protein + Long-chain fatty acid (R12329__cyto), EC 3.5.1.3
   C20683_Long-chain acyl-[acyl-carrier protein] + C00001 ⇌ C00229_Acyl-carrier protein + C00638_Long-chain fatty acid  (cytoplasmic)
   Genes: XP_025336146.1 or XP_025337132.1 or XP_025338426.1 or XP_025338712.1

13. Hexadecanoyl-[acp] + H2O <=> Acyl-carrier protein + Hexadecanoic acid (R01706__cyto), EC 3.1.2.14, 2.3.1.85
   C05764_Hexadecanoyl-[acp] + C00001 ⇌ C00229_Acyl-carrier protein + C00249_Hexadecanoic acid  (cytoplasmic)
   Genes: XP_025335774.1 or XP_025336330.1 or XP_025337041.1 or XP_025337043.1 or XP_025337290.1 or XP_025337746.1 or XP_025338477.1 or XP_025338848.1 or XP_025338859.1

14. Hexadecanoyl-[acp] + CoA <=> Palmitoyl-CoA + Acyl-carrier protein (R10700__cyto), EC 2.3.1.86
   C05764_Hexadecanoyl-[acp] + C00010_CoA ⇌ C00229_Acyl-carrier protein + C00154_Palmitoyl-CoA  (cytoplasmic)
   Genes: XP_025336476.1

15. Hexadecanoyl-[acp] + Malonyl-[acyl-carrier protein] <=> 3-Oxostearoyl-[acp] + Acyl-carrier protein + CO2 (R07762__cyto), EC 2.3.1.199, 2.3.1.179, 2.3.1.41
   C05764_Hexadecanoyl-[acp] + C01209_Malonyl-[acyl-carrier protein] ⇌ C16219_3-Oxostearoyl-[acp] + C00229_Acyl-carrier protein + C00011  (cytoplasmic)
   Genes: XP_025334439.1 or XP_025335217.1 or XP_025337364.1

16. Dodecanoyl-[acyl-carrier protein] + H2O <=> Acyl-carrier protein + Dodecanoic acid (R04014__cyto), EC 3.1.2.21, 3.1.2.14
   C05223_Dodecanoyl-[acyl-carrier protein] + C00001 ⇌ C02679_Dodecanoic acid + C00229_Acyl-carrier protein  (cytoplasmic)
   Genes: XP_025337041.1 or XP_025338477.1

17. Oleoyl-[acyl-carrier protein] + H2O <=> Acyl-carrier protein + (9Z)-Octadecenoic acid (R02814__cyto), EC 3.1.2.14
   C01203_Oleoyl-[acyl-carrier protein] + C00001 ⇌ C00229_Acyl-carrier protein + C00712_(9Z)-Octadecenoic acid  (cytoplasmic)
   Genes: XP_025337041.1 or XP_025338477.1

18. Tetradecanoyl-[acp] + H2O <=> Acyl-carrier protein + Tetradecanoic acid (R08159__cyto), EC 3.1.2.14
   C05761_Tetradecanoyl-[acp] + C00001 ⇌ C00229_Acyl-carrier protein + C06424_Tetradecanoic acid  (cytoplasmic)
   Genes: XP_025337041.1 or XP_025338477.1

19. Acetyl-CoA + Acyl-carrier protein <=> CoA + Acetyl-[acyl-carrier protein] (R01624__cyto), EC 2.3.1.86, 2.3.1.85, 2.3.1.38
   C00024_Acetyl-CoA + C00229_Acyl-carrier protein ⇌ C03939_Acetyl-[acyl-carrier protein] + C00010_CoA  (cytoplasmic)
   Genes: XP_025336476.1

20. ATP + Hexadecanoic acid + CoA => AMP + Palmitoyl-CoA + Diphosphate (R01280__cyto), EC 6.2.1.3
   C00002_ATP + C00010_CoA + C00249_Hexadecanoic acid → C00020_AMP + C00154_Palmitoyl-CoA + C00013_Diphosphate  (cytoplasmic)
   Genes: XP_025338621.1

21. Acetyl-[acyl-carrier protein] + Malonyl-[acyl-carrier protein] => Acetoacetyl-[acp] + CO2 + Acyl-carrier protein (R04355__cyto), EC 2.3.1.179, 2.3.1.86, 2.3.1.85, 2.3.1.41
   C03939_Acetyl-[acyl-carrier protein] + C01209_Malonyl-[acyl-carrier protein] → C00229_Acyl-carrier protein + C05744_Acetoacetyl-[acp] + C00011  (cytoplasmic)
   Genes: XP_025337364.1 or XP_025337493.1

22. (3R)-3-Hydroxybutanoyl-[acyl-carrier protein] + NADP+ <=> Acetoacetyl-[acp] + NADPH + H+ (R04533__cyto), EC 1.1.1.100, 2.3.1.86, 2.3.1.85
   C04618_(3R)-3-Hydroxybutanoyl-[acyl-carrier protein] + C00006_NADP+ ⇌ C00005_NADPH + C05744_Acetoacetyl-[acp] + C00080_H+  (cytoplasmic)
   Genes: XP_025337493.1 or XP_025338697.1

23. (3R)-3-Hydroxytetradecanoyl-[acyl-carrier protein] + NADP+ <=> 3-Oxotetradecanoyl-[acp] + NADPH + H+ (R04566__cyto), EC 1.1.1.100, 2.3.1.86, 2.3.1.85
   C04688_(3R)-3-Hydroxytetradecanoyl-[acyl-carrier protein] + C00006_NADP+ ⇌ C05759_3-Oxotetradecanoyl-[acp] + C00005_NADPH + C00080_H+  (cytoplasmic)
   Genes: XP_025337493.1 or XP_025338697.1

24. Butyryl-[acp] + NADP+ => But-2-enoyl-[acyl-carrier protein] + NADPH + H+ (R04430__cyto), EC 1.3.1.39, 2.3.1.86, 2.3.1.85, 1.3.1.10
   C04246_But-2-enoyl-[acyl-carrier protein] + C00005_NADPH + C00080_H+ → C05745_Butyryl-[acp] + C00006_NADP+  (cytoplasmic)
   Genes: XP_025335185.1 or XP_025335363.1 or XP_025336476.1

25. (R)-3-Hydroxydodecanoyl-[acp] + NADP+ <=> 3-Oxododecanoyl-[acp] + NADPH + H+ (R04964__cyto), EC 1.1.1.100, 2.3.1.86, 2.3.1.85
   C00006_NADP+ + C05757_(R)-3-Hydroxydodecanoyl-[acp] ⇌ C05756_3-Oxododecanoyl-[acp] + C00005_NADPH + C00080_H+  (cytoplasmic)
   Genes: XP_025337493.1 or XP_025338697.1

26. (3R)-3-Hydroxyoctanoyl-[acyl-carrier protein] + NADP+ <=> 3-Oxooctanoyl-[acp] + NADPH + H+ (R04536__cyto), EC 1.1.1.100, 2.3.1.86, 2.3.1.85
   C04620_(3R)-3-Hydroxyoctanoyl-[acyl-carrier protein] + C00006_NADP+ ⇌ C05750_3-Oxooctanoyl-[acp] + C00005_NADPH + C00080_H+  (cytoplasmic)
   Genes: XP_025337493.1 or XP_025338697.1

27. Decanoyl-[acp] + NADP+ => trans-Dec-2-enoyl-[acp] + NADPH + H+ (R04962__cyto), EC 1.3.1.39, 2.3.1.86, 2.3.1.85, 1.3.1.10
   C00005_NADPH + C05754_trans-Dec-2-enoyl-[acp] + C00080_H+ → C05755_Decanoyl-[acp] + C00006_NADP+  (cytoplasmic)
   Genes: XP_025335185.1 or XP_025335363.1 or XP_025336476.1

28. (R)-3-Hydroxyhexanoyl-[acp] + NADP+ <=> 3-Oxohexanoyl-[acp] + NADPH + H+ (R04953__cyto), EC 1.1.1.100, 2.3.1.86, 2.3.1.85
   C05747_(R)-3-Hydroxyhexanoyl-[acp] + C00006_NADP+ ⇌ C00005_NADPH + C05746_3-Oxohexanoyl-[acp] + C00080_H+  (cytoplasmic)
   Genes: XP_025337493.1 or XP_025338697.1

29. Dodecanoyl-[acyl-carrier protein] + NADP+ => trans-Dodec-2-enoyl-[acp] + NADPH + H+ (R04725__cyto), EC 1.3.1.39, 2.3.1.86, 2.3.1.85, 1.3.1.10
   C00005_NADPH + C00080_H+ + C05758_trans-Dodec-2-enoyl-[acp] → C05223_Dodecanoyl-[acyl-carrier protein] + C00006_NADP+  (cytoplasmic)
   Genes: XP_025335185.1 or XP_025335363.1 or XP_025336476.1

30. (3R)-3-Hydroxypalmitoyl-[acyl-carrier protein] + NADP+ <=> 3-Oxohexadecanoyl-[acp] + NADPH + H+ (R04543__cyto), EC 1.1.1.100, 2.3.1.86, 2.3.1.85
   C00006_NADP+ + C04633_(3R)-3-Hydroxypalmitoyl-[acyl-carrier protein] ⇌ C00005_NADPH + C05762_3-Oxohexadecanoyl-[acp] + C00080_H+  (cytoplasmic)
   Genes: XP_025337493.1 or XP_025338697.1

31. 3-Oxostearoyl-[acp] + NADPH + H+ <=> (R)-3-Hydroxyoctadecanoyl-[acp] + NADP+ (R07763__cyto), EC 1.1.1.100
   C16219_3-Oxostearoyl-[acp] + C00005_NADPH + C00080_H+ ⇌ C16220_(R)-3-Hydroxyoctadecanoyl-[acp] + C00006_NADP+  (cytoplasmic)
   Genes: XP_025338697.1

32. (3R)-3-Hydroxyacyl-[acyl-carrier protein] + NADP+ <=> 3-Oxoacyl-[acyl-carrier protein] + NADPH + H+ (R02767__cyto), EC 1.1.1.100
   C01271_(3R)-3-Hydroxyacyl-[acyl-carrier protein] + C00006_NADP+ ⇌ C00005_NADPH + C00685_3-Oxoacyl-[acyl-carrier protein] + C00080_H+  (cytoplasmic)
   Genes: XP_025338697.1

33. Hexanoyl-[acp] + NADP+ => trans-Hex-2-enoyl-[acp] + NADPH + H+ (R04956__cyto), EC 1.3.1.39, 2.3.1.86, 2.3.1.85, 1.3.1.10
   C00005_NADPH + C00080_H+ + C05748_trans-Hex-2-enoyl-[acp] → C05749_Hexanoyl-[acp] + C00006_NADP+  (cytoplasmic)
   Genes: XP_025335185.1 or XP_025335363.1 or XP_025336476.1

34. (3R)-3-Hydroxydecanoyl-[acyl-carrier protein] + NADP+ <=> 3-Oxodecanoyl-[acp] + NADPH (R04534__cyto), EC 1.1.1.100, 2.3.1.86, 2.3.1.85
   C00006_NADP+ + C04619_(3R)-3-Hydroxydecanoyl-[acyl-carrier protein] ⇌ C00005_NADPH + C00080_H+ + C05753_3-Oxodecanoyl-[acp]  (cytoplasmic)
   Genes: XP_025337493.1 or XP_025338697.1

35. Octanoyl-[acp] + NADP+ => trans-Oct-2-enoyl-[acp] + NADPH + H+ (R04959__cyto), EC 1.3.1.39, 2.3.1.86, 2.3.1.85, 1.3.1.10
   C00005_NADPH + C00080_H+ + C05751_trans-Oct-2-enoyl-[acp] → C05752_Octanoyl-[acp] + C00006_NADP+  (cytoplasmic)
   Genes: XP_025335185.1 or XP_025335363.1 or XP_025336476.1

36. Acyl-[acyl-carrier protein] + NADP+ <=> trans-2,3-Dehydroacyl-[acyl-carrier protein] + NADPH + H+ (R01404__cyto), EC 1.3.1.39, 1.3.1.10
   C00173_Acyl-[acyl-carrier protein] + C00006_NADP+ ⇌ C00693_trans-2,3-Dehydroacyl-[acyl-carrier protein] + C00005_NADPH + C00080_H+  (cytoplasmic)
   Genes: XP_025335185.1 or XP_025335363.1 or XP_025336476.1

37. Hexadecanoyl-[acp] + NADP+ => trans-Hexadec-2-enoyl-[acp] + NADPH + H+ (R04970__cyto), EC 1.3.1.39, 2.3.1.86, 2.3.1.85, 1.3.1.10
   C00005_NADPH + C00080_H+ + C05763_trans-Hexadec-2-enoyl-[acp] → C05764_Hexadecanoyl-[acp] + C00006_NADP+  (cytoplasmic)
   Genes: XP_025335185.1 or XP_025335363.1 or XP_025336476.1

38. Tetradecanoyl-[acp] + NADP+ => trans-Tetradec-2-enoyl-[acp] + NADPH + H+ (R04967__cyto), EC 1.3.1.39, 2.3.1.86, 2.3.1.85, 1.3.1.10
   C05760_trans-Tetradec-2-enoyl-[acp] + C00005_NADPH + C00080_H+ → C00006_NADP+ + C05761_Tetradecanoyl-[acp]  (cytoplasmic)
   Genes: XP_025335185.1 or XP_025335363.1 or XP_025336476.1

39. Tetradecanoyl-[acp] + Malonyl-[acyl-carrier protein] => 3-Oxohexadecanoyl-[acp] + CO2 + Acyl-carrier protein (R04968__cyto), EC 2.3.1.179, 2.3.1.86, 2.3.1.85, 2.3.1.41
   C01209_Malonyl-[acyl-carrier protein] + C05761_Tetradecanoyl-[acp] → C00229_Acyl-carrier protein + C05762_3-Oxohexadecanoyl-[acp] + C00011  (cytoplasmic)
   Genes: XP_025337364.1 or XP_025337493.1

40. Hexadecanoyl-[acp] + NAD+ => trans-Hexadec-2-enoyl-[acp] + NADH + H+ (R04969__cyto), EC 1.3.1.9
   C00004_NADH + C00080_H+ + C05763_trans-Hexadec-2-enoyl-[acp] → C05764_Hexadecanoyl-[acp] + C00003_NAD+  (cytoplasmic)
   Genes: XP_025335185.1 or XP_025335363.1

41. Octanoyl-[acp] + NAD+ => trans-Oct-2-enoyl-[acp] + NADH + H+ (R04958__cyto), EC 1.3.1.9
   C00004_NADH + C00080_H+ + C05751_trans-Oct-2-enoyl-[acp] → C05752_Octanoyl-[acp] + C00003_NAD+  (cytoplasmic)
   Genes: XP_025335185.1 or XP_025335363.1

42. Octanoyl-[acp] + Malonyl-[acyl-carrier protein] => 3-Oxodecanoyl-[acp] + CO2 + Acyl-carrier protein (R04960__cyto), EC 2.3.1.179, 2.3.1.86, 2.3.1.85, 2.3.1.41
   C05752_Octanoyl-[acp] + C01209_Malonyl-[acyl-carrier protein] → C00229_Acyl-carrier protein + C05753_3-Oxodecanoyl-[acp] + C00011  (cytoplasmic)
   Genes: XP_025337364.1 or XP_025337493.1

43. ATP + Acetyl-CoA + H+ + HCO3- => Orthophosphate + ADP + Malonyl-CoA (R00742__cyto), EC 6.4.1.2
   C00024_Acetyl-CoA + C00002_ATP + C00080_H+ + C00288_HCO3- → C00008_ADP + C00009_Orthophosphate + C00083_Malonyl-CoA  (cytoplasmic)
   Genes: XP_025335068.1

44. Dodecanoyl-[acyl-carrier protein] + NAD+ => trans-Dodec-2-enoyl-[acp] + NADH + H+ (R04724__cyto), EC 1.3.1.9
   C00004_NADH + C00080_H+ + C05758_trans-Dodec-2-enoyl-[acp] → C00003_NAD+ + C05223_Dodecanoyl-[acyl-carrier protein]  (cytoplasmic)
   Genes: XP_025335185.1 or XP_025335363.1

45. Dodecanoyl-[acyl-carrier protein] + Malonyl-[acyl-carrier protein] => 3-Oxotetradecanoyl-[acp] + CO2 + Acyl-carrier protein (R04726__cyto), EC 2.3.1.179, 2.3.1.86, 2.3.1.85, 2.3.1.41
   C01209_Malonyl-[acyl-carrier protein] + C05223_Dodecanoyl-[acyl-carrier protein] → C05759_3-Oxotetradecanoyl-[acp] + C00229_Acyl-carrier protein + C00011  (cytoplasmic)
   Genes: XP_025337364.1 or XP_025337493.1

46. Butyryl-[acp] + NAD+ => But-2-enoyl-[acyl-carrier protein] + NADH + H+ (R04429__cyto), EC 1.3.1.9
   C04246_But-2-enoyl-[acyl-carrier protein] + C00004_NADH + C00080_H+ → C00003_NAD+ + C05745_Butyryl-[acp]  (cytoplasmic)
   Genes: XP_025335185.1 or XP_025335363.1

47. Butyryl-[acp] + Malonyl-[acyl-carrier protein] => 3-Oxohexanoyl-[acp] + CO2 + Acyl-carrier protein (R04952__cyto), EC 2.3.1.179, 2.3.1.86, 2.3.1.85, 2.3.1.41
   C01209_Malonyl-[acyl-carrier protein] + C05745_Butyryl-[acp] → C00229_Acyl-carrier protein + C05746_3-Oxohexanoyl-[acp] + C00011  (cytoplasmic)
   Genes: XP_025337364.1 or XP_025337493.1

48. Decanoyl-[acp] + NAD+ => trans-Dec-2-enoyl-[acp] + NADH + H+ (R04961__cyto), EC 1.3.1.9
   C05754_trans-Dec-2-enoyl-[acp] + C00004_NADH + C00080_H+ → C00003_NAD+ + C05755_Decanoyl-[acp]  (cytoplasmic)
   Genes: XP_025335185.1 or XP_025335363.1

49. Decanoyl-[acp] + Malonyl-[acyl-carrier protein] => 3-Oxododecanoyl-[acp] + CO2 + Acyl-carrier protein (R04963__cyto), EC 2.3.1.179, 2.3.1.86, 2.3.1.85, 2.3.1.41
   C01209_Malonyl-[acyl-carrier protein] + C05755_Decanoyl-[acp] → C05756_3-Oxododecanoyl-[acp] + C00229_Acyl-carrier protein + C00011  (cytoplasmic)
   Genes: XP_025337364.1 or XP_025337493.1

50. Tetradecanoyl-[acp] + NAD+ => trans-Tetradec-2-enoyl-[acp] + NADH + H+ (R04966__cyto), EC 1.3.1.9
   C05760_trans-Tetradec-2-enoyl-[acp] + C00004_NADH + C00080_H+ → C00003_NAD+ + C05761_Tetradecanoyl-[acp]  (cytoplasmic)
   Genes: XP_025335185.1 or XP_025335363.1

51. Hexanoyl-[acp] + Malonyl-[acyl-carrier protein] => 3-Oxooctanoyl-[acp] + CO2 + Acyl-carrier protein (R04957__cyto), EC 2.3.1.179, 2.3.1.86, 2.3.1.85, 2.3.1.41
   C05749_Hexanoyl-[acp] + C01209_Malonyl-[acyl-carrier protein] → C05750_3-Oxooctanoyl-[acp] + C00229_Acyl-carrier protein + C00011  (cytoplasmic)
   Genes: XP_025337364.1 or XP_025337493.1

52. (R)-3-Hydroxyhexanoyl-[acp] <=> trans-Hex-2-enoyl-[acp] + H2O (R04954__cyto), EC 2.3.1.86, 2.3.1.85, 4.2.1.59
   C05747_(R)-3-Hydroxyhexanoyl-[acp] ⇌ C05748_trans-Hex-2-enoyl-[acp] + C00001  (cytoplasmic)
   Genes: XP_025336476.1 or XP_025336561.1

53. (3R)-3-Hydroxypalmitoyl-[acyl-carrier protein] <=> trans-Hexadec-2-enoyl-[acp] + H2O (R04544__cyto), EC 2.3.1.86, 2.3.1.85, 4.2.1.59
   C04633_(3R)-3-Hydroxypalmitoyl-[acyl-carrier protein] ⇌ C05763_trans-Hexadec-2-enoyl-[acp] + C00001  (cytoplasmic)
   Genes: XP_025336476.1 or XP_025336561.1

54. (3R)-3-Hydroxyoctanoyl-[acyl-carrier protein] <=> trans-Oct-2-enoyl-[acp] + H2O (R04537__cyto), EC 2.3.1.86, 2.3.1.85, 4.2.1.59
   C04620_(3R)-3-Hydroxyoctanoyl-[acyl-carrier protein] ⇌ C05751_trans-Oct-2-enoyl-[acp] + C00001  (cytoplasmic)
   Genes: XP_025336476.1 or XP_025336561.1

55. (3R)-3-Hydroxydecanoyl-[acyl-carrier protein] <=> trans-Dec-2-enoyl-[acp] + H2O (R04535__cyto), EC 2.3.1.86, 2.3.1.85, 4.2.1.59
   C04619_(3R)-3-Hydroxydecanoyl-[acyl-carrier protein] ⇌ C05754_trans-Dec-2-enoyl-[acp] + C00001  (cytoplasmic)
   Genes: XP_025336476.1 or XP_025336561.1

56. (R)-3-Hydroxydodecanoyl-[acp] <=> trans-Dodec-2-enoyl-[acp] + H2O (R04965__cyto), EC 2.3.1.86, 2.3.1.85, 4.2.1.59
   C05757_(R)-3-Hydroxydodecanoyl-[acp] ⇌ C05758_trans-Dodec-2-enoyl-[acp] + C00001  (cytoplasmic)
   Genes: XP_025336476.1 or XP_025336561.1

57. (3R)-3-Hydroxytetradecanoyl-[acyl-carrier protein] <=> trans-Tetradec-2-enoyl-[acp] + H2O (R04568__cyto), EC 2.3.1.86, 2.3.1.85, 4.2.1.59
   C04688_(3R)-3-Hydroxytetradecanoyl-[acyl-carrier protein] ⇌ C05760_trans-Tetradec-2-enoyl-[acp] + C00001  (cytoplasmic)
   Genes: XP_025336476.1 or XP_025336561.1

58. Butyryl-[acp] + Malonyl-[acyl-carrier protein] => 3-Oxohexanoyl-[acp] + CO2 + Acyl-carrier protein (R04952__pero), EC 2.3.1.41
   C01209_Malonyl-[acyl-carrier protein] + C05745_Butyryl-[acp] → C05746_3-Oxohexanoyl-[acp] + C00011 + C00229_Acyl-carrier protein  (peroxisome)
   Genes: XP_025337364.1 or XP_025337493.1

59. Octanoyl-[acp] + Malonyl-[acyl-carrier protein] => 3-Oxodecanoyl-[acp] + CO2 + Acyl-carrier protein (R04960__pero), EC 2.3.1.41
   C01209_Malonyl-[acyl-carrier protein] + C05752_Octanoyl-[acp] → C00011 + C05753_3-Oxodecanoyl-[acp] + C00229_Acyl-carrier protein  (peroxisome)
   Genes: XP_025337364.1 or XP_025337493.1

60. Hexanoyl-[acp] + Malonyl-[acyl-carrier protein] => 3-Oxooctanoyl-[acp] + CO2 + Acyl-carrier protein (R04957__pero), EC 2.3.1.41
   C05749_Hexanoyl-[acp] + C01209_Malonyl-[acyl-carrier protein] → C00011 + C00229_Acyl-carrier protein + C05750_3-Oxooctanoyl-[acp]  (peroxisome)
   Genes: XP_025337364.1 or XP_025337493.1

61. Tetradecanoyl-[acp] + Malonyl-[acyl-carrier protein] => 3-Oxohexadecanoyl-[acp] + CO2 + Acyl-carrier protein (R04968__pero), EC 2.3.1.41
   C01209_Malonyl-[acyl-carrier protein] + C05761_Tetradecanoyl-[acp] → C05762_3-Oxohexadecanoyl-[acp] + C00011 + C00229_Acyl-carrier protein  (peroxisome)
   Genes: XP_025337364.1 or XP_025337493.1

62. (3R)-3-Hydroxyacyl-[acyl-carrier protein] => trans-2,3-Dehydroacyl-[acyl-carrier protein] + H2O (R10208__cyto), EC 4.2.1.59
   C01271_(3R)-3-Hydroxyacyl-[acyl-carrier protein] → C00693_trans-2,3-Dehydroacyl-[acyl-carrier protein] + C00001  (cytoplasmic)
   Genes: XP_025336561.1

63. Decanoyl-[acp] + Malonyl-[acyl-carrier protein] => 3-Oxododecanoyl-[acp] + CO2 + Acyl-carrier protein (R04963__pero), EC 2.3.1.41
   C05755_Decanoyl-[acp] + C01209_Malonyl-[acyl-carrier protein] → C05756_3-Oxododecanoyl-[acp] + C00011 + C00229_Acyl-carrier protein  (peroxisome)
   Genes: XP_025337364.1 or XP_025337493.1

64. ATP + Hexadecanoic acid + CoA => AMP + Palmitoyl-CoA + Diphosphate (R01280__pero), EC 6.2.1.3
   C00002_ATP + C00249_Hexadecanoic acid + C00010_CoA → C00154_Palmitoyl-CoA + C00013_Diphosphate + C00020_AMP  (peroxisome)
   Genes: XP_025338621.1

65. ATP + Long-chain fatty acid + CoA <=> AMP + Diphosphate + Long-chain acyl-CoA (R00390__pero), EC 6.2.1.3
   C00002_ATP + C00162_Fatty acid + C00010_CoA ⇌ C00013_Diphosphate + C02843_Long-chain acyl-CoA + 4 C00080_H+ + C00020_AMP  (peroxisome)
   Genes: XP_025338621.1

66. Malonyl-CoA + Acyl-carrier protein => CoA + Malonyl-[acyl-carrier protein] (R01626__mito), EC 2.3.1.39
   C00229_Acyl-carrier protein + C00083_Malonyl-CoA → C01209_Malonyl-[acyl-carrier protein] + C00010_CoA  (mitochondria)
   Genes: XP_025336476.1

67. Butyryl-[acp] + NADP+ => But-2-enoyl-[acyl-carrier protein] + NADPH + H+ (R04430__mito), EC 1.3.1.104
   C00005_NADPH + C04246_But-2-enoyl-[acyl-carrier protein] + C00080_H+ → C05745_Butyryl-[acp] + C00006_NADP+  (mitochondria)
   Genes: XP_025335185.1 or XP_025335363.1 or XP_025336476.1

68. Acyl-[acyl-carrier protein] + NADP+ <=> trans-2,3-Dehydroacyl-[acyl-carrier protein] + NADPH + H+ (R01404__mito), EC 1.3.1.104
   C00006_NADP+ + C00173_Acyl-[acyl-carrier protein] ⇌ C00005_NADPH + C00693_trans-2,3-Dehydroacyl-[acyl-carrier protein] + C00080_H+  (mitochondria)
   Genes: XP_025335185.1 or XP_025335363.1 or XP_025336476.1

69. Tetradecanoyl-[acp] + NADP+ => trans-Tetradec-2-enoyl-[acp] + NADPH + H+ (R04967__mito), EC 1.3.1.104
   C00005_NADPH + C05760_trans-Tetradec-2-enoyl-[acp] + C00080_H+ → C05761_Tetradecanoyl-[acp] + C00006_NADP+  (mitochondria)
   Genes: XP_025335185.1 or XP_025335363.1 or XP_025336476.1

70. Decanoyl-[acp] + NADP+ => trans-Dec-2-enoyl-[acp] + NADPH + H+ (R04962__mito), EC 1.3.1.104
   C00005_NADPH + C00080_H+ + C05754_trans-Dec-2-enoyl-[acp] → C05755_Decanoyl-[acp] + C00006_NADP+  (mitochondria)
   Genes: XP_025335185.1 or XP_025335363.1 or XP_025336476.1

71. Hexanoyl-[acp] + NADP+ => trans-Hex-2-enoyl-[acp] + NADPH + H+ (R04956__mito), EC 1.3.1.104
   C00005_NADPH + C00080_H+ + C05748_trans-Hex-2-enoyl-[acp] → C05749_Hexanoyl-[acp] + C00006_NADP+  (mitochondria)
   Genes: XP_025335185.1 or XP_025335363.1 or XP_025336476.1

72. Octanoyl-[acp] + NADP+ => trans-Oct-2-enoyl-[acp] + NADPH + H+ (R04959__mito), EC 1.3.1.104
   C00005_NADPH + C05751_trans-Oct-2-enoyl-[acp] + C00080_H+ → C05752_Octanoyl-[acp] + C00006_NADP+  (mitochondria)
   Genes: XP_025335185.1 or XP_025335363.1 or XP_025336476.1

73. Dodecanoyl-[acyl-carrier protein] + NADP+ => trans-Dodec-2-enoyl-[acp] + NADPH + H+ (R04725__mito), EC 1.3.1.104
   C00005_NADPH + C00080_H+ + C05758_trans-Dodec-2-enoyl-[acp] → C05223_Dodecanoyl-[acyl-carrier protein] + C00006_NADP+  (mitochondria)
   Genes: XP_025335185.1 or XP_025335363.1 or XP_025336476.1

74. Hexadecanoyl-[acp] + NADP+ => trans-Hexadec-2-enoyl-[acp] + NADPH + H+ (R04970__mito), EC 1.3.1.104
   C00005_NADPH + C05763_trans-Hexadec-2-enoyl-[acp] + C00080_H+ → C05764_Hexadecanoyl-[acp] + C00006_NADP+  (mitochondria)
   Genes: XP_025335185.1 or XP_025335363.1 or XP_025336476.1

75. ATP + Acetyl-CoA + H+ + HCO3- => Orthophosphate + ADP + Malonyl-CoA (R00742__mito), EC 6.4.1.2
   C00002_ATP + C00080_H+ + C00288_HCO3- + C00024_Acetyl-CoA → C00008_ADP + C00083_Malonyl-CoA + C00009_Orthophosphate  (mitochondria)
   Genes: XP_025335068.1